Phenylobacterium-zucineum (paromita98/RECONSTRUCTION-OF-GENOME-SCALE-METABOLIC-MODEL): noradrenaline and adrenaline degradation
Organism: Phenylobacterium zucineum
58 reactions and 7 genes.

1. 2,5-dioxopentanoate:NADP+ 5-oxidoreductase (rxn00196_c0), EC 1.2.1.3, 1.1.1.70
   H2O + NADP + 2,5-Dioxopentanoate <-> 2 H+ + 2-Oxoglutarate + NADPH  (cytosol)
   Genes: NC_011144_1_1133377_1131989 or NC_011144_1_1842043_1843404 or NC_011144_1_2233759_2232326 or NC_011144_1_2827533_2826115 or NC_011144_1_3263137_3261725
   KEGG R00264; MetaNetX MNXR106443

2. Ethanol:NAD+ oxidoreductase (rxn00543_c0), EC 1.1.1.1
   NAD + Ethanol <-> H+ + NADH + Acetaldehyde  (cytosol)
   KEGG R00754; MetaNetX MNXR95725

3. Acetaldehyde:NAD+ oxidoreductase (rxn00506_c0), EC 1.2.1.3, 1.1.1.70
   H2O + NAD + Acetaldehyde -> 2 H+ + NADH + Acetate  (cytosol)
   Genes: NC_011144_1_1133377_1131989 or NC_011144_1_1842034_1843413 or NC_011144_1_2233684_2232263 or NC_011144_1_2827533_2826115 or NC_011144_1_3263137_3261725
   KEGG R00710; MetaNetX MNXR95749

4. 3-aminopropanal:NAD+ oxidoreductase (rxn00653_c0), EC 1.2.1.3, 1.1.1.70
   2 H+ + NADH + beta-Alanine <-> H2O + NAD + 3-Aminopropanal  (cytosol)
   Genes: NC_011144_1_1133377_1131989 or NC_011144_1_1842034_1843413 or NC_011144_1_2233684_2232263 or NC_011144_1_2827533_2826115 or NC_011144_1_3263137_3261725
   KEGG R00904; MetaNetX MNXR95748

5. Glycerol:NAD+ oxidoreductase (rxn00763_c0), EC 1.1.1.1
   NAD + Glycerol <-> H+ + NADH + D-Glyceraldehyde  (cytosol)
   KEGG R01036; MetaNetX MNXR95709

6. D-Glyceraldehyde:NAD+ oxidoreductase (rxn01286_c0), EC 1.2.1.3, 1.1.1.70
   H2O + NAD + D-Glyceraldehyde -> 2 H+ + NADH + Glycerate  (cytosol)
   Genes: NC_011144_1_1133377_1131989 or NC_011144_1_1842043_1843404 or NC_011144_1_2233759_2232326 or NC_011144_1_2827533_2826115 or NC_011144_1_3263137_3261725
   KEGG R01752; MetaNetX MNXR100310

7. 4-Aminobutyraldehyde:NAD+ oxidoreductase (rxn01459_c0), EC 1.2.1.3, 1.1.1.70
   H2O + NADP + 4-Aminobutanal -> 2 H+ + NADPH + GABA  (cytosol)
   Genes: NC_011144_1_1133377_1131989 or NC_011144_1_1842043_1843404 or NC_011144_1_2233759_2232326 or NC_011144_1_2827533_2826115 or NC_011144_1_3263137_3261725
   KEGG R01986; MetaNetX MNXR94991

8. Retinol:NAD+ oxidoreductase (rxn01530_c0), EC 1.1.1.1
   NAD + Retinol <-> H+ + NADH + Retinal  (cytosol)
   KEGG R02124; MetaNetX MNXR103439

9. Tryptamine:oxygen oxidoreductase(deaminating)(flavin-containing) (rxn01564_c0), EC 1.4.3.4, 1.4.3.9
   H2O + O2 + Tryptamine -> H2O2 + NH3 + Indoleacetaldehyde  (cytosol)
   KEGG R02173; MetaNetX MNXR104952

10. Indole-3-acetaldehyde:NAD+ oxidoreductase (rxn01937_c0), EC 1.2.1.3, 1.1.1.70
   H2O + NAD + Indoleacetaldehyde <-> 2 H+ + NADH + Indoleacetate  (cytosol)
   Genes: NC_011144_1_1133377_1131989 or NC_011144_1_1842043_1843404 or NC_011144_1_2233759_2232326 or NC_011144_1_2827533_2826115 or NC_011144_1_3263137_3261725
   KEGG R02678; MetaNetX MNXR95744

11. Propane-1,3-diol:NAD+ 1-oxidoreductase (rxn01710_c0), EC 1.1.1.1
   H+ + NADH + Propanal <-> NAD + Optal  (cytosol)
   KEGG R02377; MetaNetX MNXR95727

12. Tyramine:oxygen oxidoreductase(deaminating)(flavin-containing) (rxn01715_c0), EC 1.4.3.4, 1.4.3.9
   H2O + O2 + Tyramine -> H2O2 + NH3 + 4-Hydroxyphenylacetaldehyde  (cytosol)
   KEGG R02382; MetaNetX MNXR104996

13. 4-Hydroxyphenylethanol:NAD+ oxidoreductase (rxn02996_c0), EC 1.1.1.1
   NAD + Tyrosol <-> H+ + NADH + 4-Hydroxyphenylacetaldehyde  (cytosol)
   KEGG R04304; MetaNetX MNXR108795

14. Aminoacetone:oxygen oxidoreductase(deaminating)(flavin-containing) (rxn01833_c0), EC 1.4.3.4, 1.4.3.9
   H2O + O2 + Aminoacetone -> H2O2 + NH3 + 2-Oxopropanal  (cytosol)
   KEGG R02529; MetaNetX MNXR95149

15. 4-[(1R)-2-Amino-1-hydroxyethyl]-1,2-benzenediol:oxygen oxidoreductase(deaminating)(flavin-containing) (rxn01836_c0), EC 1.4.3.4, 1.4.3.9
   H2O + O2 + Arterenol -> H2O2 + NH3 + 3,4-Dihydroxymandelaldehyde  (cytosol)
   KEGG R02532; MetaNetX MNXR94988

16. 3,4-Dihydroxyphenylethyleneglycol:NAD+ oxidoreductase (rxn03333_c0), EC 1.1.1.1
   NAD + 3,4-Dihydroxyphenylethyleneglycol <-> H+ + NADH + 3,4-Dihydroxymandelaldehyde  (cytosol)
   KEGG R04880; MetaNetX MNXR94833

17. 3,4-Dihydroxymandelaldehyde:NAD+ oxidoreductase (rxn03335_c0), EC 1.2.1.3, 1.1.1.70
   H2O + NAD + 3,4-Dihydroxymandelaldehyde <-> 2 H+ + NADH + Dihydroxymandelic acid  (cytosol)
   Genes: NC_011144_1_1133377_1131989 or NC_011144_1_1842034_1843413 or NC_011144_1_2233684_2232263 or NC_011144_1_2827533_2826115 or NC_011144_1_3263137_3261725
   KEGG R04882; MetaNetX MNXR109188

18. 4-aminobutanal:NAD+ 1-oxidoreductase (rxn01851_c0), EC 1.2.1.3, 1.1.1.70
   H2O + NAD + 4-Aminobutanal -> 2 H+ + NADH + GABA  (cytosol)
   Genes: NC_011144_1_1133377_1131989 or NC_011144_1_1842043_1843404 or NC_011144_1_2233759_2232326 or NC_011144_1_2827533_2826115 or NC_011144_1_3263137_3261725
   KEGG R02549; MetaNetX MNXR95191

19. Phenylethylalcohol:NAD+ oxidoreductase (rxn01902_c0), EC 1.1.1.1
   NAD + 2-phenylethanol <-> H+ + NADH + alpha-Tolualdehyde  (cytosol)
   KEGG R02611; MetaNetX MNXR95722

20. Phenethylamine:oxygen oxidoreductase (deaminating) (rxn01903_c0), EC 1.4.3.4, 1.4.3.9
   H2O + O2 + Phenethylamine -> H2O2 + NH3 + alpha-Tolualdehyde  (cytosol)
   KEGG R02613; MetaNetX MNXR102461

21. 5-Hydroxytryptamine:oxygen oxidoreductase(deaminating)(flavin-containing) (rxn02081_c0), EC 1.4.3.4, 1.4.3.9
   H2O + O2 + Serotonin -> H2O2 + NH3 + 5-Hydroxyindoleacetaldehyde  (cytosol)
   KEGG R02908; MetaNetX MNXR95082

22. 5-Hydroxyindoleacetaldehyde:NAD+ oxidoreductase (rxn03354_c0), EC 1.2.1.3, 1.1.1.70
   H2O + NAD + 5-Hydroxyindoleacetaldehyde <-> 2 H+ + NADH + 5-Hydroxyindoleacetate  (cytosol)
   Genes: NC_011144_1_1133377_1131989 or NC_011144_1_1842043_1843404 or NC_011144_1_2233759_2232326 or NC_011144_1_2827533_2826115 or NC_011144_1_3263137_3261725
   KEGG R04903; MetaNetX MNXR109205

23. 4-[(1R)-1-Hydroxy-2-(methylamino)ethyl]-1,2-benzenediol:oxygen oxidoreductase(deaminating)(flavin-containing) (rxn02087_c0), EC 1.4.3.4, 1.4.3.9
   H2O + O2 + L-Adrenaline -> H2O2 + 3,4-Dihydroxymandelaldehyde + Methanamine  (cytosol)
   KEGG R02919; MetaNetX MNXR107825

24. 2-Propyn-1-al:NAD+ oxidoreductase (rxn02106_c0), EC 1.2.1.3, 1.1.1.70
   H2O + NAD + 2-Propyn-1-al <-> 2 H+ + NADH + Propynoate  (cytosol)
   Genes: NC_011144_1_1133377_1131989 or NC_011144_1_1842043_1843404 or NC_011144_1_2233759_2232326 or NC_011144_1_2827533_2826115 or NC_011144_1_3263137_3261725
   KEGG R02940; MetaNetX MNXR107839

25. D-Glucuronolactone:NAD+ oxidoreductase (rxn02122_c0), EC 1.2.1.3, 1.1.1.70
   2 H2O + NAD + Glucurone -> 3 H+ + NADH + D-Glucarate  (cytosol)
   Genes: NC_011144_1_1133377_1131989 or NC_011144_1_1842043_1843404 or NC_011144_1_2233759_2232326 or NC_011144_1_2827533_2826115 or NC_011144_1_3263137_3261725
   KEGG R02957; MetaNetX MNXR95753

26. 4-Trimethylammoniobutanal:NAD+ 1-oxidoreductase (rxn02350_c0), EC 1.2.1.3, 1.1.1.70
   H2O + NAD + 4-Trimethylammoniobutanal <-> 2 H+ + NADH + gamma-butyrobetaine  (cytosol)
   Genes: NC_011144_1_1133377_1131989 or NC_011144_1_1842043_1843404 or NC_011144_1_2233759_2232326 or NC_011144_1_2827533_2826115 or NC_011144_1_3263137_3261725
   KEGG R03283; MetaNetX MNXR108074

27. (S)-Methylmalonate semialdehyde:NAD+ oxidoreductase (rxn02729_c0), EC 1.2.1.3, 1.1.1.70
   H2O + NAD + 3-Oxo-2-methylpropanoate <-> 2 H+ + NADH + Methylmalonate  (cytosol)
   Genes: NC_011144_1_1133377_1131989 or NC_011144_1_1842043_1843404 or NC_011144_1_2233759_2232326 or NC_011144_1_2827533_2826115 or NC_011144_1_3263137_3261725

28. N-Acetylputrescine:oxygen oxidoreductase(deaminating)(flavin-containing) (rxn02826_c0), EC 1.4.3.4, 1.4.3.9
   H2O + O2 + N-Acetylputrescine -> H2O2 + NH3 + N4-Acetylaminobutanal  (cytosol)
   KEGG R04025; MetaNetX MNXR95900

29. N4-Acetylaminobutanal:NAD+ oxidoreductase (rxn03423_c0), EC 1.2.1.3, 1.1.1.70
   H2O + NAD + N4-Acetylaminobutanal <-> 2 H+ + NADH + 4-Acetamidobutanoate  (cytosol)
   Genes: NC_011144_1_1133377_1131989 or NC_011144_1_1842043_1843404 or NC_011144_1_2233759_2232326 or NC_011144_1_2827533_2826115 or NC_011144_1_3263137_3261725
   KEGG R05050; MetaNetX MNXR101805

30. Imidazole acetaldehyde:NAD+ oxidoreductase (rxn02853_c0), EC 1.2.1.3, 1.1.1.70
   H2O + NAD + Imidazole acetaldehyde <-> 2 H+ + NADH + 4-Imidazoleacetate  (cytosol)
   Genes: NC_011144_1_1133377_1131989 or NC_011144_1_1842043_1843404 or NC_011144_1_2233759_2232326 or NC_011144_1_2827533_2826115 or NC_011144_1_3263137_3261725
   KEGG R04065; MetaNetX MNXR95745

31. 4-(2-Aminoethyl)-1,2-benzenediol:oxygen oxidoreductase(deaminating)(flavin-containing) (rxn02993_c0), EC 1.4.3.4, 1.4.3.9
   H2O + O2 + Dopamine -> H2O2 + NH3 + Protocatechuatealdehyde  (cytosol)
   KEGG R04300; MetaNetX MNXR94989

32. 3,4-Dihydroxyphenylacetaldehyde:NAD+ oxidoreductase (rxn02364_c0), EC 1.2.1.3, 1.1.1.70
   H2O + NAD + Protocatechuatealdehyde <-> 2 H+ + NADH + Homoprotocatechuate  (cytosol)
   Genes: NC_011144_1_1133377_1131989 or NC_011144_1_1842034_1843413 or NC_011144_1_2233684_2232263 or NC_011144_1_2827533_2826115 or NC_011144_1_3263137_3261725
   KEGG R03300; MetaNetX MNXR94831

33. N-Methylhistamine:oxygen oxidoreductase (deaminating) (copper-containing) (rxn03195_c0), EC 1.4.3.4, 1.4.3.9
   H2O + O2 + 3-Methylhistamine -> H2O2 + NH3 + Methylimidazoleacetaldehyde  (cytosol)
   KEGG R04674; MetaNetX MNXR109037

34. rxn03282 (rxn03282_c0), EC 1.1.1.1
   NAD + 5beta-Cholestane-3alpha,7alpha,26-triol <-> H+ + NADH + 3alpha,7alpha-Dihydroxy-5beta-cholestan-26-al  (cytosol)
   KEGG R04805; MetaNetX MNXR109129

35. 3alpha,7alpha-Dihydroxy-5beta-cholestan-26-al:NAD+ oxidoreductase (rxn03106_c0), EC 1.2.1.3, 1.1.1.70
   H2O + NAD + 3alpha,7alpha-Dihydroxy-5beta-cholestan-26-al <-> 2 H+ + NADH + 3alpha,7alpha-Dihydroxy-5beta-cholestanate  (cytosol)
   Genes: NC_011144_1_1133377_1131989 or NC_011144_1_1842043_1843404 or NC_011144_1_2233759_2232326 or NC_011144_1_2827533_2826115 or NC_011144_1_3263137_3261725
   KEGG R04506; MetaNetX MNXR108934

36. 3-Methoxytyramine:oxygen oxidoreductase (deaminating) (copper-containing) (rxn03342_c0), EC 1.4.3.4, 1.4.3.9
   H2O + O2 + 3-Methoxytyramine -> H2O2 + NH3 + 3-Methoxy-4-hydroxyphenylacetaldehyde  (cytosol)
   KEGG R04890; MetaNetX MNXR94931

37. L-Normetanephrine:oxygen oxidoreductase (deaminating) (copper-containing) (rxn03345_c0), EC 1.4.3.4, 1.4.3.9
   H2O + O2 + L-Normetanephrine -> H2O2 + NH3 + 3-Methoxy-4-hydroxyphenylglycolaldehyde  (cytosol)
   KEGG R04893; MetaNetX MNXR109198

38. 3-Methoxy-4-hydroxyphenylglycolaldehyde:NAD+ oxidoreductase (rxn03343_c0), EC 1.2.1.3, 1.1.1.70
   H2O + NAD + 3-Methoxy-4-hydroxyphenylglycolaldehyde <-> 2 H+ + NADH + Vanillylmandelic acid  (cytosol)
   Genes: NC_011144_1_1133377_1131989 or NC_011144_1_1842034_1843413 or NC_011144_1_2233684_2232263 or NC_011144_1_2827533_2826115 or NC_011144_1_3263137_3261725
   KEGG R04891; MetaNetX MNXR109196

39. L-Metanephrine:oxygen oxidoreductase (deaminating) (flavin-containing) (rxn03346_c0), EC 1.4.3.4, 1.4.3.9
   H2O + O2 + L-Metanephrine -> H2O2 + Methanamine + 3-Methoxy-4-hydroxyphenylglycolaldehyde  (cytosol)
   KEGG R04894; MetaNetX MNXR109199

40. 3-Hydroxykynurenamine:oxygen oxidoreductase(deaminating)(flavin-containing) (rxn03358_c0), EC 1.4.3.4, 1.4.3.9
   O2 + 3-Hydroxykynurenamine -> H2O2 + NH3 + Quinoline-4,8-diol  (cytosol)
   KEGG R04907; MetaNetX MNXR94907

41. 5-Hydroxykynurenamine:oxygen oxidoreductase(deaminating)(flavin-containing) (rxn03359_c0), EC 1.4.3.4, 1.4.3.9
   O2 + 5-Hydroxykynurenamine -> H2O2 + NH3 + Quinoline-4,6-diol  (cytosol)

42. Chloroacetaldehyde:NAD+ oxidoreductase (rxn03598_c0), EC 1.2.1.3, 1.1.1.70
   H2O + NAD + 2-Chloroethanal <-> 2 H+ + NADH + Chloroacetic acid  (cytosol)
   Genes: NC_011144_1_1133377_1131989 or NC_011144_1_1842043_1843404 or NC_011144_1_2233759_2232326 or NC_011144_1_2827533_2826115 or NC_011144_1_3263137_3261725
   KEGG R05286; MetaNetX MNXR109457

43. 3-Methylbutanol:NAD(P) oxidoreductase (rxn03955_c0), EC 1.1.1.1
   NAD + Isoamyl alcohol <-> H+ + NADH + 3-Methylbutanal  (cytosol)
   MetaNetX MNXR95720

44. Aldehyde:NAD+ oxidoreductase (rxn04234_c0), EC 1.2.1.3, 1.1.1.70
   H2O + NAD + Perillaldehyde <-> 2 H+ + NADH + Perillic acid  (cytosol)
   Genes: NC_011144_1_1133377_1131989 or NC_011144_1_1842043_1843404 or NC_011144_1_2233759_2232326 or NC_011144_1_2827533_2826115 or NC_011144_1_3263137_3261725
   KEGG R06366; MetaNetX MNXR110183

45. 1-hydroxymethylnaphthalene:NAD+ oxidoreductase (rxn04726_c0), EC 1.1.1.1
   NAD + 1-Naphthalenemethanol <-> H+ + NADH + 1-Naphthaldehyde  (cytosol)
   KEGG R06917; MetaNetX MNXR110642

46. (2-naphthyl)methanol:NAD+ oxidoreductase (rxn04736_c0), EC 1.1.1.1
   NAD + (2-Naphthyl)methanol <-> H+ + NADH + 2-Naphthaldehyde  (cytosol)
   KEGG R06927; MetaNetX MNXR110652

47. Trichloroethanol:NAD+ oxidoreductase (rxn04908_c0), EC 1.1.1.1
   H+ + NADH + Chloral hydrate -> H2O + NAD + Trichloroethanol  (cytosol)
   KEGG R07105; MetaNetX MNXR110813

48. 1-octanal dehydrogenase (NAD+) (rxn09975_c0), EC 1.2.1.3, 1.1.1.70
   H2O + NAD + octanal <-> 2 H+ + NADH + octanoate  (cytosol)
   Genes: NC_011144_1_1133377_1131989 or NC_011144_1_1842043_1843404 or NC_011144_1_2233759_2232326 or NC_011144_1_2827533_2826115 or NC_011144_1_3263137_3261725
   MetaNetX MNXR95760

49. fatty aldehyde dehydrogenase (rxn19124_c0), EC 1.2.1.3, 1.1.1.70
   H2O + NAD + 1-Octanal <-> 2 H+ + NADH + octanoate  (cytosol)
   Genes: NC_011144_1_1133377_1131989 or NC_011144_1_1842043_1843404 or NC_011144_1_2233759_2232326 or NC_011144_1_2827533_2826115 or NC_011144_1_3263137_3261725

50. alcophosphamide:NAD+ oxidoreductase (rxn11809_c0), EC 1.1.1.1
   H+ + NADH + Aldophosphamide <-> NAD + Alcophosphamide  (cytosol)
   KEGG R08281; MetaNetX MNXR111836

51. 2-phenyl-1,3-propanediol monocarbamate:NAD+ oxidoreductase (rxn11834_c0), EC 1.1.1.1
   NAD + 2-Phenyl-1,3-propanediol monocarbamate <-> H+ + NADH + 3-Carbamoyl-2-phenylpropionaldehyde  (cytosol)
   KEGG R08306; MetaNetX MNXR111858

52. 4-hydroxy-5-phenyltetrahydro-1,3-oxazin-2-one:NAD+ oxidoreductase (rxn11838_c0), EC 1.1.1.1
   NAD + 4-Hydroxy-5-phenyltetrahydro-1,3-oxazin-2-one <-> H+ + NADH + 5-Phenyl-1,3-oxazinane-2,4-dione  (cytosol)
   KEGG R08310; MetaNetX MNXR111862

53. didemethylcitalopram:oxygen oxidoreductase(deaminating)(flavin-containing) (rxn11875_c0), EC 1.4.3.4, 1.4.3.9
   H2O + O2 + Didemethylcitalopram -> H2O2 + NH3 + Citalopram aldehyde  (cytosol)
   KEGG R08348; MetaNetX MNXR97217

54. Citalopram:oxygen oxidoreductase(deaminating)(flavin-containing) (rxn12038_c0), EC 1.4.3.4, 1.4.3.9
   H2O + O2 + Citalopram -> H2O2 + Citalopram aldehyde + (CH3)2NH  (cytosol)
   KEGG R08346; MetaNetX MNXR111897

55. Demethylcitalopram:oxygen oxidoreductase(deaminating)(flavin-containing) (rxn12039_c0), EC 1.4.3.4, 1.4.3.9
   H2O + O2 + Demethylcitalopram -> H2O2 + Methanamine + Citalopram aldehyde  (cytosol)
   KEGG R08347; MetaNetX MNXR111898

56. trans-3-Chloro-2-propene-1-ol:NAD+ oxidoreductase (rxn14054_c0), EC 1.1.1.1
   NAD + trans-3-Chloro-2-propene-1-ol <-> H+ + NADH + 3-Chloroallyl aldehyde  (cytosol)
   KEGG R05233; MetaNetX MNXR109409

57. cis-3-Chloro-2-propene-1-ol:NAD+ oxidoreductase (rxn14089_c0), EC 1.1.1.1
   NAD + cis-3-Chloro-2-propene-1-ol <-> H+ + NADH + cis-3-Chloroallyl aldehyde  (cytosol)
   KEGG R05234; MetaNetX MNXR109410

58. 3-Butyn-1-al:NAD+ oxidoreductase (rxn33160_c0), EC 1.2.1.3, 1.1.1.70
   H2O + NAD + 3-Butyn-1-al <-> 2 H+ + NADH + 3-Butynoate  (cytosol)
   Genes: NC_011144_1_1133377_1131989 or NC_011144_1_1842043_1843404 or NC_011144_1_2233759_2232326 or NC_011144_1_2827533_2826115 or NC_011144_1_3263137_3261725

Genes: NC_011144_1_1133377_1131989, NC_011144_1_1842043_1843404, NC_011144_1_2233759_2232326, NC_011144_1_2827533_2826115, NC_011144_1_3263137_3261725, NC_011144_1_1842034_1843413, NC_011144_1_2233684_2232263